KBase model GCF_000772105.1: Lipopolysaccharide biosynthesis
Organism: Vibrio tubiashii ATCC 19109
18 reactions and 14 genes.
The model file names no subsystems; reactions are grouped by the subsystem or pathway that their identifiers have in BiGG, VMH, KEGG or MetaCyc, so a group may be only a fragment of its pathway.

1. phosphoenolpyruvate:D-arabinose-5-phosphate C-(1-carboxyvinyl)transferase (phosphate-hydrolysing, 2-carboxy-2-oxoethyl-forming) (rxn02331_c0), EC 2.5.1.55, 4.1.2.16
   H2O + Phosphoenolpyruvate + D-Arabinose5-phosphate -> Phosphate + 3-Deoxy-D-manno-octulosonate8-phosphate  (cytosol)
   Genes: kdsA [IX91_RS10885]

2. 3-Deoxy-D-manno-octulosonate-8-phosphate 8-phosphohydrolase (rxn02404_c0), EC 3.1.3.45
   H2O + 3-Deoxy-D-manno-octulosonate8-phosphate -> Phosphate + KDO  (cytosol)
   Genes: kdsC [IX91_RS01550]

3. CTP:3-deoxy-D-manno-octulosonate cytidylyltransferase (rxn02405_c0), EC 2.7.7.38
   CTP + KDO -> PPi + H+ + CMP-KDO  (cytosol)
   Genes: kdsB [IX91_RS09415]

4. CMP-3-deoxy-D-manno-oct-2-ulosonate:(KDO)-lipid IVA 3-deoxy-D-manno-oct-2-ulosonate transferase (rxn03439_c0), EC 2.4.99.13
   CMP-KDO + KDO-lipid IV(A) <-> CMP + H+ + kdo2-lipid iva  (cytosol)
   Genes: waaA [IX91_RS00595]

5. Endotoxin Synthesis (lauroyl transferase) (rxn06865_c0), EC 2.3.1.-, 2.3.1.241
   kdo2-lipid iva + Dodecanoyl-ACP -> Lauroyl-KDO2-lipid IV(A) + ACP  (cytosol)
   Genes: IX91_RS00520 and lpxM [IX91_RS00515]

6. Endotoxin Synthesis (myristoyl transferase) (rxn06848_c0), EC 2.3.1.-
   Lauroyl-KDO2-lipid IV(A) + Myristoyl-ACP -> kdo2-lipid a + ACP  (cytosol)

7. CMP-3-deoxy-D-manno-oct-2-ulosonate:lipid IVA 3-deoxy-D-manno-oct-2-ulosonate transferase (rxn03182_c0), EC 2.4.99.12
   CMP-KDO + Lipid IV(A) <-> CMP + H+ + KDO-lipid IV(A)  (cytosol)
   Genes: waaA [IX91_RS00595]

8. (R)-3-Hydroxytetradecanoly-[acyl-carrier-protein]:UDP-N-acetyl-glucosamine 3-O-(3-hydroxytetradecanoyl)transferase (rxn06729_c0), EC 2.3.1.129
   UDP-N-acetylglucosamine + H+ + HMA -> UDP-3-O-(beta-hydroxymyristoyl)-N-acetylglucosamine + ACP  (cytosol)
   Genes: lpxA [IX91_RS11640]

9. UDP-3-O-[(3R)-3-hydroxymyristoyl]-N-acetylglucosamine amidohydrolase (rxn03146_c0), EC 3.5.1.108
   H2O + UDP-3-O-(beta-hydroxymyristoyl)-N-acetylglucosamine <-> Acetate + UDP-3-O-(beta-hydroxymyristoyl)-D-glucosamine  (cytosol)
   Genes: lpxC [IX91_RS12075]

10. (3R)-3-hydroxymyristoyl-[acyl-carrier protein]:UDP-3-O-[(3R)-3-hydroxymyristoyl]-alpha-D-glucosamine N-acetyltransferase (rxn06723_c0), EC 2.3.1.191
   UDP-3-O-(beta-hydroxymyristoyl)-D-glucosamine + HMA -> UDP-2,3-bis(3-hydroxytetradecanoyl)glucosamine + ACP  (cytosol)
   Genes: lpxD [IX91_RS11650]

11. UDP-2,3-bis(3-hydroxytetradecanoyl)glucosamine:2,3-bis-(3-hydroxytetradecanoyl)-alpha-D-glucosaminyl-1-phosphate 2,3-bis(3-hydroxytetradecanoyl)-glucosaminyltransferase (rxn03159_c0), EC 2.4.1.182
   UDP-2,3-bis(3-hydroxytetradecanoyl)glucosamine + Lipid X <-> UDP + Lipid A disaccharide  (cytosol)
   Genes: lpxB [IX91_RS11635]

12. ATP:2,3,2',3'-tetrakis(3-hydroxytetradecanoyl)-D-glucosaminyl-beta-D-1,6-glucosaminyl-alpha-phosphate 4-O'-phosphotransferase (rxn03181_c0), EC 2.7.1.130
   ATP + Lipid A disaccharide <-> ADP + H+ + Lipid IV(A)  (cytosol)
   Genes: lpxK [IX91_RS09425]

13. UDP-2,3-bis[(3R)-3-hydroxymyristoyl]-alpha-D-glucosamine 2,3-bis[(3R)-3-hydroxymyristoyl]-beta-D-glucosaminyl 1-phosphate phosphohydrolase (rxn03130_c0), EC 3.6.1.54
   H2O + UDP-2,3-bis(3-hydroxytetradecanoyl)glucosamine -> 2 H+ + UMP + Lipid X  (cytosol)
   Genes: lpxH [IX91_RS05095]

14. D-glycero-beta-D-manno-heptose-7-phosphate aldose-ketose-isomerase (rxn03917_c0), EC 5.3.1.28
   Sedoheptulose7-phosphate -> D-Glycero-D-manno-heptose7-phosphate  (cytosol)

15. ATP:D-glycero-beta-D-manno-heptose 7-phosphate 1-phosphotransferase (rxn03918_c0), EC 2.7.1.167
   ATP + D-Glycero-D-manno-heptose7-phosphate -> ADP + H+ + D-Glycero-D-manno-heptose1-7-bisphosphate  (cytosol)

16. D-glycero-beta-D-manno-heptose 1,7-bisphosphate 7-phosphohydrolase (rxn03919_c0), EC 3.1.3.82
   H2O + D-Glycero-D-manno-heptose1-7-bisphosphate -> Phosphate + D-Glycero-D-manno-heptose1-phosphate  (cytosol)
   Genes: gmhB [IX91_RS11500]

17. ATP:D-glycero-beta-D-manno-heptose 1-phosphate adenylyltransferase (rxn03916_c0), EC 2.7.7.70
   ATP + D-Glycero-D-manno-heptose1-phosphate -> PPi + ADP-D-glycero-D-manno-heptose  (cytosol)

18. ADP-D-glycero-D-manno-heptose 6-epimerase (rxn03511_c0), EC 5.1.3.20
   ADP-D-glycero-D-manno-heptose <-> ADP-L-glycero-D-manno-heptose  (cytosol)
   Genes: rfaD [IX91_RS00620]

Genes: lpxK, kdsA, kdsC, gmhB, lpxB, lpxD, lpxC, kdsB, IX91_RS00520, lpxM, waaA, lpxA, lpxH, rfaD